One subsystem of Gut microbiome atlas model msp_1040c, a genome-scale metabolic model of Colibacter massiliensis (metagenomic species pangenome msp_1040c): 3 reactions.
The model file names no subsystems; reactions are grouped by the subsystem or pathway that their identifiers have in BiGG, VMH, KEGG or MetaCyc, so a group may be only a fragment of its pathway.

reaction | equation | compartment | EC | gene rule | PMID
ATP:lipoate adenylyltransferase | ATP + H+ + Lipoate <=> PPi + Lipoyl-AMP | cytosol | 2.7.7.63 | - | -
rxn07585 | Lipoyl-AMP + Apoprotein => AMP + H+ + Protein N6-(lipoyl)lysine | cytosol | 2.7.7.63 | - | -
protein N6-(octanoyl)lysine:sulfur sulfurtransferase | 2 S-Adenosyl-L-methionine + 2 S + Protein N6-(octanoyl)lysine => 2 L-Methionine + 2 5'-Deoxyadenosine + Protein N6-(lipoyl)lysine | cytosol | 2.8.1.8 | - | -

Subsystem: Lipoic acid metabolism